Enterobacter-Hormaechei (paromita98/RECONSTRUCTION-OF-GENOME-SCALE-METABOLIC-MODEL): guanine and guanosine salvage II
Organism: Enterobacter hormaechei
19 reactions and 3 genes.

1. Adenosine ribohydrolase (rxn00927_c0), EC 3.2.2.1
   H2O + Adenosine -> Adenine + D-Ribose  (cytosol)
   Genes: NZ_CP035385_1_1270762_1269830

2. Xanthosine ribohydrolase (rxn01545_c0), EC 3.2.2.1
   H2O + Xanthosine <-> D-Ribose + XAN  (cytosol)
   Genes: NZ_CP035385_1_1270762_1269830

3. N-D-ribosylpurine ribohydrolase (rxn01683_c0), EC 3.2.2.1
   H2O + Nebularine <-> D-Ribose + Purine  (cytosol)
   Genes: NZ_CP035385_1_1270762_1269830

4. N-D-ribosylpurine ribohydrolase (rxn15319_c0), EC 3.2.2.1
   H2O + Nebularine <-> Purine + beta-D-Ribofuranose  (cytosol)
   Genes: NZ_CP035385_1_1270762_1269830

5. Adenosine ribohydrolase (rxn15162_c0), EC 3.2.2.1
   H2O + Adenosine <-> Adenine + beta-D-Ribofuranose  (cytosol)
   Genes: NZ_CP035385_1_1270762_1269830

6. AMP:diphosphate phospho-D-ribosyltransferase (rxn00139_c0), EC 2.4.2.7
   Adenine + PRPP -> PPi + H+ + AMP  (cytosol)
   Genes: NZ_CP035385_1_1081823_1082359

7. Guanosine ribohydrolase (rxn15229_c0), EC 3.2.2.1
   H2O + Guanosine <-> Guanine + beta-D-Ribofuranose  (cytosol)
   Genes: NZ_CP035385_1_1270762_1269830

8. GMP:diphosphate 5-phospho-alpha-D-ribosyltransferase (rxn00915_c0), EC 2.4.2.22
   PRPP + Guanine -> PPi + H+ + GMP  (cytosol)
   Genes: NZ_CP035385_1_1081823_1082359 or NZ_CP035385_1_886522_886977

9. Inosine ribohydrolase (rxn15248_c0), EC 3.2.2.1
   H2O + Inosine <-> HYXN + beta-D-Ribofuranose  (cytosol)
   Genes: NZ_CP035385_1_1270762_1269830

10. IMP:diphosphate phospho-D-ribosyltransferase (rxn00836_c0), EC 2.4.2.8
   PRPP + HYXN -> PPi + H+ + IMP  (cytosol)

11. Xanthosine ribohydrolase (rxn15307_c0), EC 3.2.2.1
   H2O + Xanthosine <-> XAN + beta-D-Ribofuranose  (cytosol)
   Genes: NZ_CP035385_1_1270762_1269830

12. XMP:pyrophosphate phosphoribosyltransferase (rxn01544_c0), EC 2.4.2.22
   PRPP + XAN -> PPi + H+ + XMP  (cytosol)
   Genes: NZ_CP035385_1_886522_886977

13. N-Ribosylnicotinamide ribohydrolase (rxn00942_c0), EC 3.2.2.1
   H2O + N-Ribosylnicotinamide -> H+ + D-Ribose + Nicotinamide  (cytosol)
   Genes: NZ_CP035385_1_1270762_1269830

14. Guanosine ribohydrolase (rxn01226_c0), EC 3.2.2.1
   H2O + Guanosine -> D-Ribose + Guanine  (cytosol)
   Genes: NZ_CP035385_1_1270762_1269830

15. Inosine ribohydrolase (rxn01299_c0), EC 3.2.2.1
   H2O + Inosine -> D-Ribose + HYXN  (cytosol)
   Genes: NZ_CP035385_1_1270762_1269830

16. 6-thioinosine 5'-monophosphate:diphosphate phospho-D-ribosyltransferase (rxn11765_c0), EC 2.4.2.8
   PRPP + Mercaptopurine <-> PPi + 6-Thioinosine 5'-monophosphate  (cytosol)

17. 6-methylthiopurine 5'-monophosphate ribonucleotide:diphosphate phospho-D-ribosyltransferase (rxn11766_c0), EC 2.4.2.8
   PRPP + 6-Methylmercaptopurine -> PPi + 6-Methylthioinosine-5'-monophosphate  (cytosol)

18. 6-thioguanosine monophosphate:diphosphate phospho-D-ribosyltransferase (rxn11773_c0), EC 2.4.2.8
   PRPP + Thioguanine <-> PPi + 6-Thioguanosine monophosphate  (cytosol)

19. N-ribosylnicotinamide ribohydrolase (rxn15165_c0), EC 3.2.2.1
   H2O + N-Ribosylnicotinamide -> H+ + Nicotinamide + beta-D-Ribofuranose  (cytosol)
   Genes: NZ_CP035385_1_1270762_1269830

Genes: NZ_CP035385_1_1081823_1082359, NZ_CP035385_1_886522_886977, NZ_CP035385_1_1270762_1269830